One subsystem of Treponema_bryantii_NK4A124_[TrebryNK4A124_FD] (thh32/MiMiC2), a genome-scale metabolic model of Treponema bryantii NK4A124: 4 reactions and 2 genes.

reaction | equation | compartment | EC | gene rule | PMID
dTDPglucose 4,6-hydro-lyase | dTDPglucose -> H2O + dTDP-4-oxo-6-deoxy-D-glucose | cytosol | 4.2.1.46 | scaffold00001_79259_78165 | -
dTDP-4-acetamido-4,6-dideoxy-D-glucose:2-oxoglutarate aminotransferase | H+ + 2-Oxoglutarate + CoA + dTDP-4-acetamido-4,6-dideoxy-D-glucose <-> L-Glutamate + Acetyl-CoA + dTDP-4-oxo-6-deoxy-D-glucose | cytosol | 2.6.1.33 | scaffold00008_167303_166116 | -
dTDP-4-amino-4,6-dideoxy-D-glucose:2-oxoglutarate aminotransferase | 2-Oxoglutarate + dTDP-4-amino-4,6-dideoxy-D-glucose <-> L-Glutamate + dTDP-4-oxo-6-deoxy-D-glucose | cytosol | 2.6.1.33 | scaffold00008_167303_166116 | -
dTDP-4-amino-4,6-dideoxy-D-galactose:2-oxoglutarate aminotransferase | 2-Oxoglutarate + dTDP-4-amino-4,6-dideoxy-D-galactose <-> L-Glutamate + dTDP-4-oxo-6-deoxy-D-glucose | cytosol | 2.6.1.33 | scaffold00008_167303_166116 | -

Genes: scaffold00001_79259_78165, scaffold00008_167303_166116

Subsystem: dTDP-N-acetylviosamine biosynthesis